Cardiolipin Biosynthesis CL(14:0/22:5(4Z,7Z,10Z,13Z,16Z)/14:0/16:0) (SMP0221049)

Organism: Homo sapiens
Category: Metabolite Pathway / Metabolic

Summary:
Cardiolipin (CL) is an important component of the inner mitochondrial membrane where it constitutes about 20% of the total lipid composition. It is essential for the optimal function of numerous enzymes that are involved in mitochondrial energy metabolism (Wikipedia). Cardiolipin biosynthesis occurs mainly in the mitochondria, but there also exists an alternative synthesis route for CDP-diacylglycerol that takes place in the endoplasmic reticulum. This second route may supplement this pathway. All membrane-localized enzymes are coloured dark green in the image. First, dihydroxyacetone phosphate (or glycerone phosphate) from glycolysis is used by the cytosolic enzyme glycerol-3-phosphate dehydrogenase [NAD(+)] to synthesize sn-glycerol 3-phosphate. Second, the mitochondrial outer membrane enzyme glycerol-3-phosphate acyltransferase esterifies an acyl-group to the sn-1 position of sn-glycerol 3-phosphate to form 1-acyl-sn-glycerol 3-phosphate (lysophosphatidic acid or LPA). Third, the enzyme 1-acyl-sn-glycerol-3-phosphate acyltransferase converts LPA into phosphatidic acid (PA or 1,2-diacyl-sn-glycerol 3-phosphate) by esterifying an acyl-group to the sn-2 position of the glycerol backbone. PA is then transferred to the inner mitochondrial membrane to continue cardiolipin synthesis. Fourth, magnesium-dependent phosphatidate cytidylyltransferase catalyzes the conversion of PA into CDP-diacylglycerol. Fifth, CDP-diacylglycerol--glycerol-3-phosphate 3-phosphatidyltransferase synthesizes phosphatidylglycerophosphate (PGP). Sixth, phosphatidylglycerophosphatase and protein-tyrosine phosphatase dephosphorylates PGP to form phosphatidylglycerol (PG). Last, cardiolipin synthase catalyzes the synthesis of cardiolipin by transferring a phosphatidyl group from a second CDP-diacylglycerol to PG. It requires a divalent metal cation cofactor.

Reactions among these elements:
1. Dihydroxyacetone phosphate + NADH => Glycerol 3-phosphate + NAD; catalyst: Glycerol-3-phosphate dehydrogenase [NAD(+)], cytoplasmic (GPD1)
2. CDP-DG(14:0/18:1(9Z)) + Glycerol 3-phosphate => PGP(14:0/18:1(9Z)) + Cytidine monophosphate; catalyst: CDP-diacylglycerol--glycerol-3-phosphate 3-phosphatidyltransferase, mitochondrial
3. Tetradecanoyl-CoA  + Glycerol 3-phosphate => Coenzyme A + LysoPA(14:0/0:0); catalyst: Glycerol-3-phosphate acyltransferase (GPAM), glycerol-3-phosphate acyltransferase
4. LysoPA(14:0/0:0) + Oleoyl-CoA => Coenzyme A + PA(14:0/18:1(9Z)); catalyst: 1-Acyl-sn-glycerol-3-phosphate acyltransferase epsilon

Proteins:
Glycerol-3-phosphate dehydrogenase [NAD(+)], cytoplasmic (GPD1, P21695); 1-Acyl-sn-glycerol-3-phosphate acyltransferase epsilon (AGPAT5, Q9NUQ2); Phosphatidate cytidylyltransferase 2 (CDS2, O95674); CDP-diacylglycerol--glycerol-3-phosphate 3-phosphatidyltransferase, mitochondrial (PGS1, Q32NB8); Phosphatidylglycerophosphatase and protein-tyrosine phosphatase 1 (PTPMT1, Q8WUK0); Cardiolipin synthase (CRLS1, Q9UJA2); Glycerol-3-phosphate acyltransferase

Genes in the diagram:
GPAM

Metabolites:
CDP-DG(14:0/18:1(9Z)); Coenzyme A; Cytidine monophosphate; Cytidine triphosphate; Dihydroxyacetone phosphate; Glycerol 3-phosphate; Hydrogen Ion; LysoPA(14:0/0:0); NAD; NADH; Oleoyl-CoA; PA(14:0/18:1(9Z)); PG(16:0/16:0); PGP(14:0/18:1(9Z)); Phosphate; Pyrophosphate; Tetradecanoyl-CoA ; Water

References:
PMID 16678169, PMID 21173190, PMID 22409430, PMID 18238778, PMID 16460752, PMID 24549054, PMID 7772607, PMID 14702039, PMID 17974005